Terpenoid backbone biosynthesis in Streptococcus pneumoniae GA02254
Subsystem of AGORA2 Streptococcus pneumoniae GA02254, a genome-scale metabolic model of Streptococcus pneumoniae GA02254, version 2.01. It holds 9 reactions and 1 gene.

reaction | equation | compartment | EC | gene rule | PMID
DXPS: 1-deoxy-D-xylulose 5-phosphate synthase | Glyceraldehyde 3-phosphate + H+ + Pyruvate => CO2 + 1-deoxy-D-xylulose 5-phosphate | cytosol | 4.1.3.37 | - | -
DXPRIi: 1-deoxy-D-xylulose reductoisomerase | 1-deoxy-D-xylulose 5-phosphate + H+ + NADPH => 2-C-methyl-D-erythritol 4-phosphate + NADP+ | cytosol | 1.1.1.267 | - | -
MEPCT: 2-C-methyl-D-erythritol 4-phosphate cytidylyltransferase | 2-C-methyl-D-erythritol 4-phosphate + CTP + H+ => 4-(cytidine 5-diphospho)-2-C-methyl-D-erythritol + Diphosphate | cytosol | 2.7.7.60 | SPAR1_RS08905 | -
CDPMEK: 4-(cytidine 5-diphospho)-2-C-methyl-D-erythritol kinase | 4-(cytidine 5-diphospho)-2-C-methyl-D-erythritol + ATP => 2-phospho-4-(cytidine 5-diphospho)-2-C-methyl-D-erythritol + ADP + H+ | cytosol | 2.7.1.148 | - | -
MECDPS: 2-C-methyl-D-erythritol 2,4-cyclodiphosphate synthase | 2-phospho-4-(cytidine 5-diphospho)-2-C-methyl-D-erythritol => 2-C-methyl-D-erythritol 2,4-cyclodiphosphate + CMP | cytosol | 4.6.1.12 | - | -
MECDPDH2: 2C-methyl-D-erythritol 2,4 cyclodiphosphate dehydratase | 2-C-methyl-D-erythritol 2,4-cyclodiphosphate + NADH => 1-hydroxy-2-methyl-2-(E)-butenyl 4-diphosphate + H2O + NAD+ | cytosol | 1.17.7.1 | - | -
DMPPS: 1-hydroxy-2-methyl-2-(E)-butenyl 4-diphosphate reductase (dmpp) | 1-hydroxy-2-methyl-2-(E)-butenyl 4-diphosphate + H+ + NADH => Dimethylallyl diphosphate + H2O + NAD+ | cytosol | 1.17.1.2 | - | -
PREN: prenyl transferase | Farnesyl diphosphate + 4 Isopentenyl diphosphate => all-trans-Heptaprenyl diphosphate + 4 Diphosphate | cytosol | 2.5.1.30 | - | -
HETT: all-trans-Heptaprenyltransferase | all-trans-Heptaprenyl diphosphate + Isopentenyl diphosphate => all-trans-Octaprenyl diphosphate + Diphosphate | cytosol | 2.5.1.90 | - | -